1496.3078.PATRIC.KEGGprot.bhi (csbl/cdifficile_diet_interactions): Ascorbate and aldarate metabolism
Organism: an organism or community that the file does not name
5 reactions and 15 genes.
The model file names no subsystems; reactions are grouped by the subsystem or pathway that their identifiers have in BiGG, VMH, KEGG or MetaCyc, so a group may be only a fragment of its pathway.
Gene identifiers with a prefix, such as blh:BaLi_c05120, appear to be sequence matches in KEGG and can belong to other species.

reaction | equation | compartment | EC | gene rule | PMID
rxn07486_c: rxn07486 | L-Ascorbate + Protein N-pros-phosphohistidine <=> L-Ascorbate 6-phosphate + Protein histidine | cytosol | 2.7.1.69 | blh:BaLi_c05120 or jpo:G7058_03720 or stb:SGPB_1907 or bcir:C2I06_15950 or dpm:FNV33_02195 or cdf:CD630_25550 or cdc:CD196_2392 or pih:UB51_09680 or cdf:CD630_36300 or crn:CAR_c15250 or cdf:CD630_36290 | -
rxn07490_c: L-Galactose:Nad+ 1-Oxidoreductase | L-Galactose + NAD <=> L-Galactono-1,4-lactone + NADH + H+ | cytosol | 1.1.1.122, 1.1.1.316 | rxy:Rxyl_3006 or pbk:Back11_08380 | -
rxn02122_c: D-Glucuronolactone:NAD+ oxidoreductase | Glucurone + 2 H2O + NAD <=> D-Glucarate + NADH + 3 H+ | cytosol | 1.2.1.3 | cdc:CD196_2070 | -
rxn01990_c: 5-Dehydro-4-deoxy-D-glucarate tartronate-semialdehyde-lyase | 5-Dehydro-4-deoxy-D-glucarate <=> Pyruvate + Tartronate semialdehyde | cytosol | 4.1.2.20 | cdc:CD196_1881 | -
rxn02346_c: rxn02346 | Pyruvate + Tartronate semialdehyde <=> 2-Dehydro-3-deoxy-D-glucarate | cytosol | 4.1.2.20 | cdc:CD196_1881 | -

Genes: blh:BaLi_c05120, jpo:G7058_03720, stb:SGPB_1907, bcir:C2I06_15950, dpm:FNV33_02195, cdf:CD630_25550, cdc:CD196_2392, pih:UB51_09680, cdf:CD630_36300, crn:CAR_c15250, cdf:CD630_36290, rxy:Rxyl_3006, pbk:Back11_08380, cdc:CD196_2070, cdc:CD196_1881